One subsystem of Model Exported from COBRA Toolbox (emilpaulitz/PCM), a genome-scale metabolic model of an organism or community that the file does not name: 5 reactions.

1. 3-dehydroquinate hydro-lyase, EC 4.2.1.10
   3-Dehydroquinate ⇌ H2O, water + 3-Dehydroshikimate  (chloroplast)

2. shikimate:NADP+ 3-oxidoreductase, EC 1.1.1.25, 1.1.1.282
   NADPH + H+, proton + 3-Dehydroshikimate → NADP+ + Shikimate  (chloroplast)

3. SA kinase, EC 2.7.1.71
   Adenosine 5-triphosphate + Shikimate → Adenosine 5-diphosphate + H+, proton + Shikimate 3-phosphate  (chloroplast)

4. phosphoenolpyruvate:3-phosphoshikimate 5-O-(1-carboxyvinyl)-transferase, EC 2.5.1.19
   Phosphoenolpyruvate + Shikimate 3-phosphate ⇌ Orthophosphate + 5-Enolpyruvyl-shikimate-3-phosphate  (chloroplast)

5. 5-O-(1-Carboxyvinyl)-3-phosphoshikimate phosphate-lyase (chorismate-forming), EC 4.2.3.5
   5-Enolpyruvyl-shikimate-3-phosphate → Orthophosphate + Chorismate  (chloroplast)

Subsystem: MetaCyc:chorismate biosynthesis from 3-dehydroquinate